AGORA2 Clostridium sordellii ATCC 9714: Thiamine metabolism
Organism: Clostridium sordellii ATCC 9714
7 reactions and 15 genes.

- ATP + L-cysteine + 1-deoxy-D-xylulose 5-phosphate + L-tyrosine → 4-Hydroxy-benzyl alcohol + 4-Methyl-5-(2-phosphoethyl)-thiazole + L-alanine + AMP + CO2 + H2O + H+ + Diphosphate in the cytosol. thiazole phosphate synthesis, encoded by unknown genes and (g.209151.CDS.4231 or g.209151.CDS.4802 or g.209151.CDS.3281 or g.209151.CDS.3786 or g.209151.CDS.1073 or g.209151.CDS.944 or g.209151.CDS.5430 or g.209151.CDS.1106) and unknown genes.
- 2-Methyl-4-amino-5-hydroxymethylpyrimidine diphosphate + 4-Methyl-5-(2-phosphoethyl)-thiazole + H+ → Diphosphate + Thiamin monophosphate in the cytosol. thiamine-phosphate diphosphorylase (EC 2.5.1.3), encoded by g.209151.CDS.2057.
- ATP + Thiamin → AMP + H+ + Thiamine diphosphate in the cytosol. Thiamin Pyrophosphokinase (Ec 2.7.6.2), encoded by g.209151.CDS.1097.
- H2O + Thiamin → 4-Amino-5-hydroxymethyl-2-methylpyrimidine + 4-Methyl-5-(2-hydroxyethyl)-thiazole + H+ in the cytosol. thiaminase (EC 3.5.99.2), encoded by g.209151.CDS.1628.
- 4-Amino-5-hydroxymethyl-2-methylpyrimidine + ATP → 4-Amino-2-methyl-5-phosphomethylpyrimidine + ADP + H+ in the cytosol. hydroxymethylpyrimidine kinase (ATP) (EC 2.7.1.49), encoded by g.209151.CDS.2496.
- 4-Amino-2-methyl-5-phosphomethylpyrimidine + ATP → 2-Methyl-4-amino-5-hydroxymethylpyrimidine diphosphate + ADP in the cytosol. phosphomethylpyrimidine kinase (EC 2.7.4.7), encoded by g.209151.CDS.2496 or g.209151.CDS.2602.
- 4-Methyl-5-(2-hydroxyethyl)-thiazole + ATP → 4-Methyl-5-(2-phosphoethyl)-thiazole + ADP + H+ in the cytosol. hydroxyethylthiazole kinase (EC 2.7.1.50), encoded by g.209151.CDS.2794 or g.209151.CDS.1923.